SRR9222448.asm1 (Gibbons-Lab/2021_microbiome_course_data): Butanoate metabolism
Organism: an organism or community that the file does not name
12 reactions and 5 genes.
The model file names no subsystems; reactions are grouped by the subsystem or pathway that their identifiers have in BiGG, VMH, KEGG or MetaCyc, so a group may be only a fragment of its pathway.

1. AAAN
   Acetaldehyde + Acetyl-CoA + H+ + NADH <=> S-acetoin + CoA + NAD+  (cytosol)

2. ACTD_1
   Diacetyl + NADH + H+ => R Acetoin + NAD+  (cytosol)
   Genes: k141_234_25

3. Alcohol dehydrogenase (butanol) NADP depnedent (ALCD4y), EC 1.1.1.-, 1.1.1.1, 1.1.1.188, 1.1.1.2, 1.1.1.21
   Butanol + NADP+ => Butanal + H+ + NADPH  (cytosol)
   Genes: k141_122_15
   KEGG R03545; MetaNetX MNXR95729

4. Butanol synthase (BTS), EC 1.1.1.-
   Butanal + H+ + NADH <=> 1-Butanol + NAD+  (cytosol)
   Genes: k141_122_15 or k141_201_8 or k141_229_107
   Rhea 33199, 33200; KEGG R03544; MetaNetX MNXR95728

5. Butanol synthase (NADPH) (BTS_nadph), EC 1.1.1.-, 1.1.1.1, 1.1.1.188, 1.1.1.2, 1.1.1.21
   Butanal + H+ + NADPH => 1-Butanol + NADP+  (cytosol)
   Genes: k141_122_15
   KEGG R03545; MetaNetX MNXR95729

6. 3-HYDROXYBUTYRATE-DEHYDROGENASE-RXN (BDH), EC 1.1.1.30
   (R)-3-Hydroxybutanoate + NAD+ <=> Acetoacetate + H+ + NADH  (cytosol)
   Rhea 20521, 20522; KEGG R01361; MetaNetX MNXR96232

7. BNOCA
   Butanoyl-CoA + H+ + NADPH => Butanal + CoA + NADP+  (cytosol)
   Genes: k141_122_15

8. Butyryl-coA reductase (NADH) (BTCOARx), EC 1.2.1.10, 1.2.1.57, 1.2.1.87
   Butanoyl-CoA + H+ + NADH => Butanal + CoA + NAD+  (cytosol)
   Genes: k141_122_15
   Rhea 22968, 22969; KEGG R01172; MetaNetX MNXR96320

9. Butyrate kinase (BUTKr), EC 2.7.2.7
   ATP + Butyrate (n-C4:0) <=> ADP + Butanoyl phosphate  (cytosol)
   MetaNetX MNXR96349

10. Phosphate butyryltransferase (PBUTT), EC 2.3.1.19
   Butanoyl-CoA + Phosphate <=> Butanoyl phosphate + CoA  (cytosol)
   Genes: k141_217_18
   Rhea 20892, 20893; KEGG R01174; MetaNetX MNXR102390

11. HCO3 equilibration reaction (HCO3E), EC 4.2.1.1
   CO2 + H2O <=> H+ + Bicarbonate  (cytosol)
   Genes: none (spontaneous)
   Rhea 10748, 10749; KEGG R00132, R10092; MetaNetX MNXR100482

12. SAOR
   Diacetyl + NADH + H+ => S-acetoin + NAD+  (cytosol)
   Genes: k141_234_25